One subsystem of The Consensus Genome-Scale Metabolic Model of Yeast (hongzhonglu/digital_cell_course), a genome-scale metabolic model of Saccharomyces cerevisiae S288C: 126 reactions and 12 genes.

reaction | equation | compartment | EC | gene rule | PMID
4PP-IP5 depyrophosphorylation to IP6 | 4-diphospho-1D-myo-inositol pentakisphosphate + H2O → H+ + myo-inositol hexakisphosphate + phosphate | cytoplasm | 2.7.4.21, 2.7.4.24, 3.6.1.52, 3.6.1.60 | VIP1 or DDP1 | 17412958
5-diphosphoinositol-1,2,3,4,6-pentakisphosphate diphosphohydrolase | 5-diphospho-1D-myo-inositol pentakisphosphate + H2O → H+ + myo-inositol hexakisphosphate + phosphate | cytoplasm | 3.6.1.52, 3.6.1.60 | DDP1 | 10419486
6PP-IP5 depyrophosphorylation to IP6 | 6-diphospho-1D-myo-inositol pentakisphosphate + H2O → H+ + myo-inositol hexakisphosphate + phosphate | cytoplasm | 2.7.4.21, 2.7.4.24, 3.6.1.52, 3.6.1.60 | VIP1 or DDP1 | 17412958
diphosphoinositol-1,3,4,6-tetrakisphosphate diphosphohydrolase | 5,6-bis(diphospho)-1D-myo-inositol tetrakisphosphate + 3 H2O → 3 H+ + myo-inositol 1,3,4,5,6-pentakisphosphate + 3 phosphate | cytoplasm | 3.6.1.52, 3.6.1.60 | DDP1 | 10419486
myo-inositol-1-phosphate synthase | D-glucose 6-phosphate → 1D-myo-inositol 1-phosphate | cytoplasm | 5.5.1.4 | INO1 | -
myo-inositol 1-phosphatase | 1D-myo-inositol 1-phosphate + H2O → myo-inositol + phosphate | cytoplasm | 3.1.3.25 | INM2 or INM1 | 10844654
PI synthase (1-16:0, 2-16:1), ER membrane | CDP-diacylglycerol (1-16:0, 2-16:1) + myo-inositol → 2 H+ + CMP + 1-phosphatidyl-1D-myo-inositol (1-16:0, 2-16:1) | endoplasmic reticulum membrane | 2.7.8.11 | PIS1 | 22345606
PI synthase (1-16:1, 2-16:1), ER membrane | CDP-diacylglycerol (1-16:1, 2-16:1) + myo-inositol → 2 H+ + CMP + 1-phosphatidyl-1D-myo-inositol (1-16:1, 2-16:1) | endoplasmic reticulum membrane | 2.7.8.11 | PIS1 | 22345606
PI synthase (1-18:0, 2-16:1), ER membrane | CDP-diacylglycerol (1-18:0, 2-16:1) + myo-inositol → 2 H+ + CMP + 1-phosphatidyl-1D-myo-inositol (1-18:0, 2-16:1) | endoplasmic reticulum membrane | 2.7.8.11 | PIS1 | 22345606
PI synthase (1-18:1, 2-16:1), ER membrane | CDP-diacylglycerol (1-18:1, 2-16:1) + myo-inositol → 2 H+ + CMP + 1-phosphatidyl-1D-myo-inositol (1-18:1, 2-16:1) | endoplasmic reticulum membrane | 2.7.8.11 | PIS1 | 22345606
PI synthase (1-16:0, 2-18:1), ER membrane | CDP-diacylglycerol (1-16:0, 2-18:1) + myo-inositol → 2 H+ + CMP + 1-phosphatidyl-1D-myo-inositol (1-16:0, 2-18:1) | endoplasmic reticulum membrane | 2.7.8.11 | PIS1 | 22345606
PI synthase (1-16:1, 2-18:1), ER membrane | CDP-diacylglycerol (1-16:1, 2-18:1) + myo-inositol → 2 H+ + CMP + 1-phosphatidyl-1D-myo-inositol (1-16:1, 2-18:1) | endoplasmic reticulum membrane | 2.7.8.11 | PIS1 | 22345606
PI synthase (1-18:0, 2-18:1), ER membrane | CDP-diacylglycerol (1-18:0, 2-18:1) + myo-inositol → 2 H+ + CMP + 1-phosphatidyl-1D-myo-inositol (1-18:0, 2-18:1) | endoplasmic reticulum membrane | 2.7.8.11 | PIS1 | 22345606
PI synthase (1-18:1, 2-18:1), ER membrane | CDP-diacylglycerol (1-18:1, 2-18:1) + myo-inositol → 2 H+ + CMP + 1-phosphatidyl-1D-myo-inositol (1-18:1, 2-18:1) | endoplasmic reticulum membrane | 2.7.8.11 | PIS1 | 22345606
PI 4-P 5-kinase (1-16:0, 2-16:1), nucleus | ATP + H+ + 1-phosphatidyl-1D-myo-inositol 4-phosphate (1-16:0, 2-16:1) → ADP + 1-phosphatidyl-1D-myo-inositol 4,5-bisphosphate (1-16:0, 2-16:1) | nucleus | 2.7.1.68 | MSS4 | 22345606
PI 4-P 5-kinase (1-16:1, 2-16:1), nucleus | ATP + H+ + 1-phosphatidyl-1D-myo-inositol 4-phosphate (1-16:1, 2-16:1) → ADP + 1-phosphatidyl-1D-myo-inositol 4,5-bisphosphate (1-16:1, 2-16:1) | nucleus | 2.7.1.68 | MSS4 | 22345606
PI 4-P 5-kinase (1-18:0, 2-16:1), nucleus | ATP + H+ + 1-phosphatidyl-1D-myo-inositol 4-phosphate (1-18:0, 2-16:1) → ADP + 1-phosphatidyl-1D-myo-inositol 4,5-bisphosphate (1-18:0, 2-16:1) | nucleus | 2.7.1.68 | MSS4 | 22345606
PI 4-P 5-kinase (1-18:1, 2-16:1), nucleus | ATP + H+ + 1-phosphatidyl-1D-myo-inositol 4-phosphate (1-18:1, 2-16:1) → ADP + 1-phosphatidyl-1D-myo-inositol 4,5-bisphosphate (1-18:1, 2-16:1) | nucleus | 2.7.1.68 | MSS4 | 22345606
PI 4-P 5-kinase (1-16:0, 2-18:1), nucleus | ATP + H+ + 1-phosphatidyl-1D-myo-inositol 4-phosphate (1-16:0, 2-18:1) → ADP + 1-phosphatidyl-1D-myo-inositol 4,5-bisphosphate (1-16:0, 2-18:1) | nucleus | 2.7.1.68 | MSS4 | 22345606
PI 4-P 5-kinase (1-16:1, 2-18:1), nucleus | ATP + H+ + 1-phosphatidyl-1D-myo-inositol 4-phosphate (1-16:1, 2-18:1) → ADP + 1-phosphatidyl-1D-myo-inositol 4,5-bisphosphate (1-16:1, 2-18:1) | nucleus | 2.7.1.68 | MSS4 | 22345606
PI 4-P 5-kinase (1-18:0, 2-18:1), nucleus | ATP + H+ + 1-phosphatidyl-1D-myo-inositol 4-phosphate (1-18:0, 2-18:1) → ADP + 1-phosphatidyl-1D-myo-inositol 4,5-bisphosphate (1-18:0, 2-18:1) | nucleus | 2.7.1.68 | MSS4 | 22345606
PI 4-P 5-kinase (1-18:1, 2-18:1), nucleus | ATP + H+ + 1-phosphatidyl-1D-myo-inositol 4-phosphate (1-18:1, 2-18:1) → ADP + 1-phosphatidyl-1D-myo-inositol 4,5-bisphosphate (1-18:1, 2-18:1) | nucleus | 2.7.1.68 | MSS4 | 22345606
PI 3-P phosphatase (1-16:0, 2-16:1), ER membrane | H2O + 1-phosphatidyl-1D-myo-inositol 3-phosphate (1-16:0, 2-16:1) → 2 H+ + phosphate + 1-phosphatidyl-1D-myo-inositol (1-16:0, 2-16:1) | endoplasmic reticulum membrane | 3.1.3.- | SAC1 | 22345606
PI 3-P phosphatase (1-16:1, 2-16:1), ER membrane | H2O + 1-phosphatidyl-1D-myo-inositol 3-phosphate (1-16:1, 2-16:1) → 2 H+ + phosphate + 1-phosphatidyl-1D-myo-inositol (1-16:1, 2-16:1) | endoplasmic reticulum membrane | 3.1.3.- | SAC1 | 22345606
PI 3-P phosphatase (1-18:0, 2-16:1), ER membrane | H2O + 1-phosphatidyl-1D-myo-inositol 3-phosphate (1-18:0, 2-16:1) → 2 H+ + phosphate + 1-phosphatidyl-1D-myo-inositol (1-18:0, 2-16:1) | endoplasmic reticulum membrane | 3.1.3.- | SAC1 | 22345606
PI 3-P phosphatase (1-18:1, 2-16:1), ER membrane | H2O + 1-phosphatidyl-1D-myo-inositol 3-phosphate (1-18:1, 2-16:1) → 2 H+ + phosphate + 1-phosphatidyl-1D-myo-inositol (1-18:1, 2-16:1) | endoplasmic reticulum membrane | 3.1.3.- | SAC1 | 22345606
PI 3-P phosphatase (1-16:0, 2-18:1), ER membrane | H2O + 1-phosphatidyl-1D-myo-inositol 3-phosphate (1-16:0, 2-18:1) → 2 H+ + phosphate + 1-phosphatidyl-1D-myo-inositol (1-16:0, 2-18:1) | endoplasmic reticulum membrane | 3.1.3.- | SAC1 | 22345606
PI 3-P phosphatase (1-16:1, 2-18:1), ER membrane | H2O + 1-phosphatidyl-1D-myo-inositol 3-phosphate (1-16:1, 2-18:1) → 2 H+ + phosphate + 1-phosphatidyl-1D-myo-inositol (1-16:1, 2-18:1) | endoplasmic reticulum membrane | 3.1.3.- | SAC1 | 22345606
PI 3-P phosphatase (1-18:0, 2-18:1), ER membrane | H2O + 1-phosphatidyl-1D-myo-inositol 3-phosphate (1-18:0, 2-18:1) → 2 H+ + phosphate + 1-phosphatidyl-1D-myo-inositol (1-18:0, 2-18:1) | endoplasmic reticulum membrane | 3.1.3.- | SAC1 | 22345606
PI 3-P phosphatase (1-18:1, 2-18:1), ER membrane | H2O + 1-phosphatidyl-1D-myo-inositol 3-phosphate (1-18:1, 2-18:1) → 2 H+ + phosphate + 1-phosphatidyl-1D-myo-inositol (1-18:1, 2-18:1) | endoplasmic reticulum membrane | 3.1.3.- | SAC1 | 22345606
PI 3-P phosphatase (1-16:0, 2-16:1), Golgi membrane | H2O + 1-phosphatidyl-1D-myo-inositol 3-phosphate (1-16:0, 2-16:1) → phosphate + 2 H+ + 1-phosphatidyl-1D-myo-inositol (1-16:0, 2-16:1) | Golgi membrane | 3.1.3.- | SAC1 | 22345606
PI 3-P phosphatase (1-16:1, 2-16:1), Golgi membrane | H2O + 1-phosphatidyl-1D-myo-inositol 3-phosphate (1-16:1, 2-16:1) → phosphate + 2 H+ + 1-phosphatidyl-1D-myo-inositol (1-16:1, 2-16:1) | Golgi membrane | 3.1.3.- | SAC1 | 22345606
PI 3-P phosphatase (1-18:0, 2-16:1), Golgi membrane | H2O + 1-phosphatidyl-1D-myo-inositol 3-phosphate (1-18:0, 2-16:1) → phosphate + 2 H+ + 1-phosphatidyl-1D-myo-inositol (1-18:0, 2-16:1) | Golgi membrane | 3.1.3.- | SAC1 | 22345606
PI 3-P phosphatase (1-18:1, 2-16:1), Golgi membrane | H2O + 1-phosphatidyl-1D-myo-inositol 3-phosphate (1-18:1, 2-16:1) → phosphate + 2 H+ + 1-phosphatidyl-1D-myo-inositol (1-18:1, 2-16:1) | Golgi membrane | 3.1.3.- | SAC1 | 22345606
PI 3-P phosphatase (1-16:0, 2-18:1), Golgi membrane | H2O + 1-phosphatidyl-1D-myo-inositol 3-phosphate (1-16:0, 2-18:1) → phosphate + 2 H+ + 1-phosphatidyl-1D-myo-inositol (1-16:0, 2-18:1) | Golgi membrane | 3.1.3.- | SAC1 | 22345606
PI 3-P phosphatase (1-16:1, 2-18:1), Golgi membrane | H2O + 1-phosphatidyl-1D-myo-inositol 3-phosphate (1-16:1, 2-18:1) → phosphate + 2 H+ + 1-phosphatidyl-1D-myo-inositol (1-16:1, 2-18:1) | Golgi membrane | 3.1.3.- | SAC1 | 22345606
PI 3-P phosphatase (1-18:0, 2-18:1), Golgi membrane | H2O + 1-phosphatidyl-1D-myo-inositol 3-phosphate (1-18:0, 2-18:1) → phosphate + 2 H+ + 1-phosphatidyl-1D-myo-inositol (1-18:0, 2-18:1) | Golgi membrane | 3.1.3.- | SAC1 | 22345606
PI 3-P phosphatase (1-18:1, 2-18:1), Golgi membrane | H2O + 1-phosphatidyl-1D-myo-inositol 3-phosphate (1-18:1, 2-18:1) → phosphate + 2 H+ + 1-phosphatidyl-1D-myo-inositol (1-18:1, 2-18:1) | Golgi membrane | 3.1.3.- | SAC1 | 22345606
PI 4-P phosphatase (1-16:0, 2-16:1), ER membrane | H2O + 1-phosphatidyl-1D-myo-inositol 4-phosphate (1-16:0, 2-16:1) → 2 H+ + phosphate + 1-phosphatidyl-1D-myo-inositol (1-16:0, 2-16:1) | endoplasmic reticulum membrane | 3.1.3.- | SAC1 | 22345606
PI 4-P phosphatase (1-16:1, 2-16:1), ER membrane | H2O + 1-phosphatidyl-1D-myo-inositol 4-phosphate (1-16:1, 2-16:1) → 2 H+ + phosphate + 1-phosphatidyl-1D-myo-inositol (1-16:1, 2-16:1) | endoplasmic reticulum membrane | 3.1.3.- | SAC1 | 22345606
PI 4-P phosphatase (1-18:0, 2-16:1), ER membrane | H2O + 1-phosphatidyl-1D-myo-inositol 4-phosphate (1-18:0, 2-16:1) → 2 H+ + phosphate + 1-phosphatidyl-1D-myo-inositol (1-18:0, 2-16:1) | endoplasmic reticulum membrane | 3.1.3.- | SAC1 | 22345606
PI 4-P phosphatase (1-18:1, 2-16:1), ER membrane | H2O + 1-phosphatidyl-1D-myo-inositol 4-phosphate (1-18:1, 2-16:1) → 2 H+ + phosphate + 1-phosphatidyl-1D-myo-inositol (1-18:1, 2-16:1) | endoplasmic reticulum membrane | 3.1.3.- | SAC1 | 22345606
PI 4-P phosphatase (1-16:0, 2-18:1), ER membrane | H2O + 1-phosphatidyl-1D-myo-inositol 4-phosphate (1-16:0, 2-18:1) → 2 H+ + phosphate + 1-phosphatidyl-1D-myo-inositol (1-16:0, 2-18:1) | endoplasmic reticulum membrane | 3.1.3.- | SAC1 | 22345606
PI 4-P phosphatase (1-16:1, 2-18:1), ER membrane | H2O + 1-phosphatidyl-1D-myo-inositol 4-phosphate (1-16:1, 2-18:1) → 2 H+ + phosphate + 1-phosphatidyl-1D-myo-inositol (1-16:1, 2-18:1) | endoplasmic reticulum membrane | 3.1.3.- | SAC1 | 22345606
PI 4-P phosphatase (1-18:0, 2-18:1), ER membrane | H2O + 1-phosphatidyl-1D-myo-inositol 4-phosphate (1-18:0, 2-18:1) → 2 H+ + phosphate + 1-phosphatidyl-1D-myo-inositol (1-18:0, 2-18:1) | endoplasmic reticulum membrane | 3.1.3.- | SAC1 | 22345606
PI 4-P phosphatase (1-18:1, 2-18:1), ER membrane | H2O + 1-phosphatidyl-1D-myo-inositol 4-phosphate (1-18:1, 2-18:1) → 2 H+ + phosphate + 1-phosphatidyl-1D-myo-inositol (1-18:1, 2-18:1) | endoplasmic reticulum membrane | 3.1.3.- | SAC1 | 22345606
PI 4-P phosphatase (1-16:0, 2-16:1), Golgi membrane | H2O + 1-phosphatidyl-1D-myo-inositol 4-phosphate (1-16:0, 2-16:1) → phosphate + 2 H+ + 1-phosphatidyl-1D-myo-inositol (1-16:0, 2-16:1) | Golgi membrane | 3.1.3.- | SAC1 | 22345606
PI 4-P phosphatase (1-16:1, 2-16:1), Golgi membrane | H2O + 1-phosphatidyl-1D-myo-inositol 4-phosphate (1-16:1, 2-16:1) → phosphate + 2 H+ + 1-phosphatidyl-1D-myo-inositol (1-16:1, 2-16:1) | Golgi membrane | 3.1.3.- | SAC1 | 22345606
PI 4-P phosphatase (1-18:0, 2-16:1), Golgi membrane | H2O + 1-phosphatidyl-1D-myo-inositol 4-phosphate (1-18:0, 2-16:1) → phosphate + 2 H+ + 1-phosphatidyl-1D-myo-inositol (1-18:0, 2-16:1) | Golgi membrane | 3.1.3.- | SAC1 | 22345606
PI 4-P phosphatase (1-18:1, 2-16:1), Golgi membrane | H2O + 1-phosphatidyl-1D-myo-inositol 4-phosphate (1-18:1, 2-16:1) → phosphate + 2 H+ + 1-phosphatidyl-1D-myo-inositol (1-18:1, 2-16:1) | Golgi membrane | 3.1.3.- | SAC1 | 22345606
PI 4-P phosphatase (1-16:0, 2-18:1), Golgi membrane | H2O + 1-phosphatidyl-1D-myo-inositol 4-phosphate (1-16:0, 2-18:1) → phosphate + 2 H+ + 1-phosphatidyl-1D-myo-inositol (1-16:0, 2-18:1) | Golgi membrane | 3.1.3.- | SAC1 | 22345606
PI 4-P phosphatase (1-16:1, 2-18:1), Golgi membrane | H2O + 1-phosphatidyl-1D-myo-inositol 4-phosphate (1-16:1, 2-18:1) → phosphate + 2 H+ + 1-phosphatidyl-1D-myo-inositol (1-16:1, 2-18:1) | Golgi membrane | 3.1.3.- | SAC1 | 22345606
PI 4-P phosphatase (1-18:0, 2-18:1), Golgi membrane | H2O + 1-phosphatidyl-1D-myo-inositol 4-phosphate (1-18:0, 2-18:1) → phosphate + 2 H+ + 1-phosphatidyl-1D-myo-inositol (1-18:0, 2-18:1) | Golgi membrane | 3.1.3.- | SAC1 | 22345606
PI 4-P phosphatase (1-18:1, 2-18:1), Golgi membrane | H2O + 1-phosphatidyl-1D-myo-inositol 4-phosphate (1-18:1, 2-18:1) → phosphate + 2 H+ + 1-phosphatidyl-1D-myo-inositol (1-18:1, 2-18:1) | Golgi membrane | 3.1.3.- | SAC1 | 22345606
PI 3,5-P2 phosphatase (1-16:0, 2-16:1), cell envelope | H2O + 1-phosphatidyl-1D-myo-inositol 3,5-bisphosphate (1-16:0, 2-16:1) → 2 H+ + 1-phosphatidyl-1D-myo-inositol 3-phosphate (1-16:0, 2-16:1) + phosphate | cell envelope | 3.1.3.-, 3.1.3.36 | INP52 or INP53 | 22345606
PI 3-P phosphatase (1-16:0, 2-16:1), cell envelope | H2O + 1-phosphatidyl-1D-myo-inositol 3-phosphate (1-16:0, 2-16:1) → 2 H+ + 1-phosphatidyl-1D-myo-inositol (1-16:0, 2-16:1) + phosphate | cell envelope | 3.1.3.-, 3.1.3.36 | INP52 or INP53 | 22345606
PI 3,5-P2 phosphatase (1-16:1, 2-16:1), cell envelope | H2O + 1-phosphatidyl-1D-myo-inositol 3,5-bisphosphate (1-16:1, 2-16:1) → 2 H+ + phosphate + 1-phosphatidyl-1D-myo-inositol 3-phosphate (1-16:1, 2-16:1) | cell envelope | 3.1.3.-, 3.1.3.36 | INP52 or INP53 | 22345606
PI 3-P phosphatase (1-16:1, 2-16:1), cell envelope | H2O + 1-phosphatidyl-1D-myo-inositol 3-phosphate (1-16:1, 2-16:1) → 2 H+ + 1-phosphatidyl-1D-myo-inositol (1-16:1, 2-16:1) + phosphate | cell envelope | 3.1.3.-, 3.1.3.36 | INP52 or INP53 | 22345606
PI 3,5-P2 phosphatase (1-18:0, 2-16:1), cell envelope | H2O + 1-phosphatidyl-1D-myo-inositol 3,5-bisphosphate (1-18:0, 2-16:1) → 2 H+ + phosphate + 1-phosphatidyl-1D-myo-inositol 3-phosphate (1-18:0, 2-16:1) | cell envelope | 3.1.3.-, 3.1.3.36 | INP52 or INP53 | 22345606
PI 3-P phosphatase (1-18:0, 2-16:1), cell envelope | H2O + 1-phosphatidyl-1D-myo-inositol 3-phosphate (1-18:0, 2-16:1) → 2 H+ + 1-phosphatidyl-1D-myo-inositol (1-18:0, 2-16:1) + phosphate | cell envelope | 3.1.3.-, 3.1.3.36 | INP52 or INP53 | 22345606
PI 3,5-P2 phosphatase (1-18:1, 2-16:1), cell envelope | H2O + 1-phosphatidyl-1D-myo-inositol 3,5-bisphosphate (1-18:1, 2-16:1) → 2 H+ + phosphate + 1-phosphatidyl-1D-myo-inositol 3-phosphate (1-18:1, 2-16:1) | cell envelope | 3.1.3.-, 3.1.3.36 | INP52 or INP53 | 22345606
PI 3-P phosphatase (1-18:1, 2-16:1), cell envelope | H2O + 1-phosphatidyl-1D-myo-inositol 3-phosphate (1-18:1, 2-16:1) → 2 H+ + 1-phosphatidyl-1D-myo-inositol (1-18:1, 2-16:1) + phosphate | cell envelope | 3.1.3.-, 3.1.3.36 | INP52 or INP53 | 22345606
PI 3,5-P2 phosphatase (1-16:0, 2-18:1), cell envelope | H2O + 1-phosphatidyl-1D-myo-inositol 3,5-bisphosphate (1-16:0, 2-18:1) → 2 H+ + phosphate + 1-phosphatidyl-1D-myo-inositol 3-phosphate (1-16:0, 2-18:1) | cell envelope | 3.1.3.-, 3.1.3.36 | INP52 or INP53 | 22345606
PI 3-P phosphatase (1-16:0, 2-18:1), cell envelope | H2O + 1-phosphatidyl-1D-myo-inositol 3-phosphate (1-16:0, 2-18:1) → 2 H+ + 1-phosphatidyl-1D-myo-inositol (1-16:0, 2-18:1) + phosphate | cell envelope | 3.1.3.-, 3.1.3.36 | INP52 or INP53 | 22345606
PI 3,5-P2 phosphatase (1-16:1, 2-18:1), cell envelope | H2O + 1-phosphatidyl-1D-myo-inositol 3,5-bisphosphate (1-16:1, 2-18:1) → 2 H+ + phosphate + 1-phosphatidyl-1D-myo-inositol 3-phosphate (1-16:1, 2-18:1) | cell envelope | 3.1.3.-, 3.1.3.36 | INP52 or INP53 | 22345606
PI 3-P phosphatase (1-16:1, 2-18:1), cell envelope | H2O + 1-phosphatidyl-1D-myo-inositol 3-phosphate (1-16:1, 2-18:1) → 2 H+ + 1-phosphatidyl-1D-myo-inositol (1-16:1, 2-18:1) + phosphate | cell envelope | 3.1.3.-, 3.1.3.36 | INP52 or INP53 | 22345606
PI 3,5-P2 phosphatase (1-18:0, 2-18:1), cell envelope | H2O + 1-phosphatidyl-1D-myo-inositol 3,5-bisphosphate (1-18:0, 2-18:1) → 2 H+ + phosphate + 1-phosphatidyl-1D-myo-inositol 3-phosphate (1-18:0, 2-18:1) | cell envelope | 3.1.3.-, 3.1.3.36 | INP52 or INP53 | 22345606
PI 3-P phosphatase (1-18:0, 2-18:1), cell envelope | H2O + 1-phosphatidyl-1D-myo-inositol 3-phosphate (1-18:0, 2-18:1) → 2 H+ + 1-phosphatidyl-1D-myo-inositol (1-18:0, 2-18:1) + phosphate | cell envelope | 3.1.3.-, 3.1.3.36 | INP52 or INP53 | 22345606
PI 3,5-P2 phosphatase (1-18:1, 2-18:1), cell envelope | H2O + 1-phosphatidyl-1D-myo-inositol 3,5-bisphosphate (1-18:1, 2-18:1) → 2 H+ + phosphate + 1-phosphatidyl-1D-myo-inositol 3-phosphate (1-18:1, 2-18:1) | cell envelope | 3.1.3.-, 3.1.3.36 | INP52 or INP53 | 22345606
PI 3-P phosphatase (1-18:1, 2-18:1), cell envelope | H2O + 1-phosphatidyl-1D-myo-inositol 3-phosphate (1-18:1, 2-18:1) → 2 H+ + 1-phosphatidyl-1D-myo-inositol (1-18:1, 2-18:1) + phosphate | cell envelope | 3.1.3.-, 3.1.3.36 | INP52 or INP53 | 22345606
PI 3,5-P2 phosphatase (1-16:0, 2-16:1), cytoplasm | H2O + 1-phosphatidyl-1D-myo-inositol 3,5-bisphosphate (1-16:0, 2-16:1) → 2 H+ + phosphate + 1-phosphatidyl-1D-myo-inositol 3-phosphate (1-16:0, 2-16:1) | cytoplasm | 3.1.3.-, 3.1.3.36 | INP52 or INP53 | 22345606
PI 3-P phosphatase (1-16:0, 2-16:1), cytoplasm | H2O + 1-phosphatidyl-1D-myo-inositol 3-phosphate (1-16:0, 2-16:1) → 2 H+ + phosphate + 1-phosphatidyl-1D-myo-inositol (1-16:0, 2-16:1) | cytoplasm | 3.1.3.-, 3.1.3.36, 3.1.3.64 | YMR1 or INP52 or INP53 | 22345606
PI 3,5-P2 phosphatase (1-16:1, 2-16:1), cytoplasm | H2O + 1-phosphatidyl-1D-myo-inositol 3,5-bisphosphate (1-16:1, 2-16:1) → 2 H+ + phosphate + 1-phosphatidyl-1D-myo-inositol 3-phosphate (1-16:1, 2-16:1) | cytoplasm | 3.1.3.-, 3.1.3.36 | INP52 or INP53 | 22345606
PI 3-P phosphatase (1-16:1, 2-16:1), cytoplasm | H2O + 1-phosphatidyl-1D-myo-inositol 3-phosphate (1-16:1, 2-16:1) → 2 H+ + phosphate + 1-phosphatidyl-1D-myo-inositol (1-16:1, 2-16:1) | cytoplasm | 3.1.3.-, 3.1.3.36, 3.1.3.64 | YMR1 or INP52 or INP53 | 22345606
PI 3,5-P2 phosphatase (1-18:0, 2-16:1), cytoplasm | H2O + 1-phosphatidyl-1D-myo-inositol 3,5-bisphosphate (1-18:0, 2-16:1) → 2 H+ + phosphate + 1-phosphatidyl-1D-myo-inositol 3-phosphate (1-18:0, 2-16:1) | cytoplasm | 3.1.3.-, 3.1.3.36 | INP52 or INP53 | 22345606
PI 3-P phosphatase (1-18:0, 2-16:1), cytoplasm | H2O + 1-phosphatidyl-1D-myo-inositol 3-phosphate (1-18:0, 2-16:1) → 2 H+ + phosphate + 1-phosphatidyl-1D-myo-inositol (1-18:0, 2-16:1) | cytoplasm | 3.1.3.-, 3.1.3.36, 3.1.3.64 | YMR1 or INP52 or INP53 | 22345606
PI 3,5-P2 phosphatase (1-18:1, 2-16:1), cytoplasm | H2O + 1-phosphatidyl-1D-myo-inositol 3,5-bisphosphate (1-18:1, 2-16:1) → 2 H+ + phosphate + 1-phosphatidyl-1D-myo-inositol 3-phosphate (1-18:1, 2-16:1) | cytoplasm | 3.1.3.-, 3.1.3.36 | INP52 or INP53 | 22345606
PI 3-P phosphatase (1-18:1, 2-16:1), cytoplasm | H2O + 1-phosphatidyl-1D-myo-inositol 3-phosphate (1-18:1, 2-16:1) → 2 H+ + phosphate + 1-phosphatidyl-1D-myo-inositol (1-18:1, 2-16:1) | cytoplasm | 3.1.3.-, 3.1.3.36, 3.1.3.64 | YMR1 or INP52 or INP53 | 22345606
PI 3,5-P2 phosphatase (1-16:0, 2-18:1), cytoplasm | H2O + 1-phosphatidyl-1D-myo-inositol 3,5-bisphosphate (1-16:0, 2-18:1) → 2 H+ + phosphate + 1-phosphatidyl-1D-myo-inositol 3-phosphate (1-16:0, 2-18:1) | cytoplasm | 3.1.3.-, 3.1.3.36 | INP52 or INP53 | 22345606
PI 3-P phosphatase (1-16:0, 2-18:1), cytoplasm | H2O + 1-phosphatidyl-1D-myo-inositol 3-phosphate (1-16:0, 2-18:1) → 2 H+ + phosphate + 1-phosphatidyl-1D-myo-inositol (1-16:0, 2-18:1) | cytoplasm | 3.1.3.-, 3.1.3.36, 3.1.3.64 | YMR1 or INP52 or INP53 | 22345606
PI 3,5-P2 phosphatase (1-16:1, 2-18:1), cytoplasm | H2O + 1-phosphatidyl-1D-myo-inositol 3,5-bisphosphate (1-16:1, 2-18:1) → 2 H+ + phosphate + 1-phosphatidyl-1D-myo-inositol 3-phosphate (1-16:1, 2-18:1) | cytoplasm | 3.1.3.-, 3.1.3.36 | INP52 or INP53 | 22345606
PI 3-P phosphatase (1-16:1, 2-18:1), cytoplasm | H2O + 1-phosphatidyl-1D-myo-inositol 3-phosphate (1-16:1, 2-18:1) → 2 H+ + phosphate + 1-phosphatidyl-1D-myo-inositol (1-16:1, 2-18:1) | cytoplasm | 3.1.3.-, 3.1.3.36, 3.1.3.64 | YMR1 or INP52 or INP53 | 22345606
PI 3,5-P2 phosphatase (1-18:0, 2-18:1), cytoplasm | H2O + 1-phosphatidyl-1D-myo-inositol 3,5-bisphosphate (1-18:0, 2-18:1) → 2 H+ + phosphate + 1-phosphatidyl-1D-myo-inositol 3-phosphate (1-18:0, 2-18:1) | cytoplasm | 3.1.3.-, 3.1.3.36 | INP52 or INP53 | 22345606
PI 3-P phosphatase (1-18:0, 2-18:1), cytoplasm | H2O + 1-phosphatidyl-1D-myo-inositol 3-phosphate (1-18:0, 2-18:1) → 2 H+ + phosphate + 1-phosphatidyl-1D-myo-inositol (1-18:0, 2-18:1) | cytoplasm | 3.1.3.-, 3.1.3.36, 3.1.3.64 | YMR1 or INP52 or INP53 | 22345606
PI 3,5-P2 phosphatase (1-18:1, 2-18:1), cytoplasm | H2O + 1-phosphatidyl-1D-myo-inositol 3,5-bisphosphate (1-18:1, 2-18:1) → 2 H+ + phosphate + 1-phosphatidyl-1D-myo-inositol 3-phosphate (1-18:1, 2-18:1) | cytoplasm | 3.1.3.-, 3.1.3.36 | INP52 or INP53 | 22345606
PI 3-P phosphatase (1-18:1, 2-18:1), cytoplasm | H2O + 1-phosphatidyl-1D-myo-inositol 3-phosphate (1-18:1, 2-18:1) → 2 H+ + phosphate + 1-phosphatidyl-1D-myo-inositol (1-18:1, 2-18:1) | cytoplasm | 3.1.3.-, 3.1.3.36, 3.1.3.64 | YMR1 or INP52 or INP53 | 22345606
PI 4,5-P2 phosphatase (1-16:0, 2-16:1), cytoplasm | H2O + 1-phosphatidyl-1D-myo-inositol 4,5-bisphosphate (1-16:0, 2-16:1) → 2 H+ + phosphate + 1-phosphatidyl-1D-myo-inositol 4-phosphate (1-16:0, 2-16:1) | cytoplasm | 3.1.3.-, 3.1.3.36 | INP51 or INP52 or INP53 | 22345606
PI 4-P phosphatase (1-16:0, 2-16:1), cytoplasm | H2O + 1-phosphatidyl-1D-myo-inositol 4-phosphate (1-16:0, 2-16:1) → 2 H+ + phosphate + 1-phosphatidyl-1D-myo-inositol (1-16:0, 2-16:1) | cytoplasm | 3.1.3.-, 3.1.3.36 | INP52 or INP53 | 22345606
PI 4,5-P2 phosphatase (1-16:1, 2-16:1), cytoplasm | H2O + 1-phosphatidyl-1D-myo-inositol 4,5-bisphosphate (1-16:1, 2-16:1) → 2 H+ + phosphate + 1-phosphatidyl-1D-myo-inositol 4-phosphate (1-16:1, 2-16:1) | cytoplasm | 3.1.3.-, 3.1.3.36 | INP51 or INP52 or INP53 | 22345606
PI 4-P phosphatase (1-16:1, 2-16:1), cytoplasm | H2O + 1-phosphatidyl-1D-myo-inositol 4-phosphate (1-16:1, 2-16:1) → 2 H+ + phosphate + 1-phosphatidyl-1D-myo-inositol (1-16:1, 2-16:1) | cytoplasm | 3.1.3.-, 3.1.3.36 | INP52 or INP53 | 22345606
PI 4,5-P2 phosphatase (1-18:0, 2-16:1), cytoplasm | H2O + 1-phosphatidyl-1D-myo-inositol 4,5-bisphosphate (1-18:0, 2-16:1) → 2 H+ + phosphate + 1-phosphatidyl-1D-myo-inositol 4-phosphate (1-18:0, 2-16:1) | cytoplasm | 3.1.3.-, 3.1.3.36 | INP51 or INP52 or INP53 | 22345606
PI 4-P phosphatase (1-18:0, 2-16:1), cytoplasm | H2O + 1-phosphatidyl-1D-myo-inositol 4-phosphate (1-18:0, 2-16:1) → 2 H+ + phosphate + 1-phosphatidyl-1D-myo-inositol (1-18:0, 2-16:1) | cytoplasm | 3.1.3.-, 3.1.3.36 | INP52 or INP53 | 22345606
PI 4,5-P2 phosphatase (1-18:1, 2-16:1), cytoplasm | H2O + 1-phosphatidyl-1D-myo-inositol 4,5-bisphosphate (1-18:1, 2-16:1) → 2 H+ + phosphate + 1-phosphatidyl-1D-myo-inositol 4-phosphate (1-18:1, 2-16:1) | cytoplasm | 3.1.3.-, 3.1.3.36 | INP51 or INP52 or INP53 | 22345606
PI 4-P phosphatase (1-18:1, 2-16:1), cytoplasm | H2O + 1-phosphatidyl-1D-myo-inositol 4-phosphate (1-18:1, 2-16:1) → 2 H+ + phosphate + 1-phosphatidyl-1D-myo-inositol (1-18:1, 2-16:1) | cytoplasm | 3.1.3.-, 3.1.3.36 | INP52 or INP53 | 22345606
PI 4,5-P2 phosphatase (1-16:0, 2-18:1), cytoplasm | H2O + 1-phosphatidyl-1D-myo-inositol 4,5-bisphosphate (1-16:0, 2-18:1) → 2 H+ + phosphate + 1-phosphatidyl-1D-myo-inositol 4-phosphate (1-16:0, 2-18:1) | cytoplasm | 3.1.3.-, 3.1.3.36 | INP51 or INP52 or INP53 | 22345606
PI 4-P phosphatase (1-16:0, 2-18:1), cytoplasm | H2O + 1-phosphatidyl-1D-myo-inositol 4-phosphate (1-16:0, 2-18:1) → 2 H+ + phosphate + 1-phosphatidyl-1D-myo-inositol (1-16:0, 2-18:1) | cytoplasm | 3.1.3.-, 3.1.3.36 | INP52 or INP53 | 22345606
PI 4,5-P2 phosphatase (1-16:1, 2-18:1), cytoplasm | H2O + 1-phosphatidyl-1D-myo-inositol 4,5-bisphosphate (1-16:1, 2-18:1) → 2 H+ + phosphate + 1-phosphatidyl-1D-myo-inositol 4-phosphate (1-16:1, 2-18:1) | cytoplasm | 3.1.3.-, 3.1.3.36 | INP51 or INP52 or INP53 | 22345606
PI 4-P phosphatase (1-16:1, 2-18:1), cytoplasm | H2O + 1-phosphatidyl-1D-myo-inositol 4-phosphate (1-16:1, 2-18:1) → 2 H+ + phosphate + 1-phosphatidyl-1D-myo-inositol (1-16:1, 2-18:1) | cytoplasm | 3.1.3.-, 3.1.3.36 | INP52 or INP53 | 22345606
PI 4,5-P2 phosphatase (1-18:0, 2-18:1), cytoplasm | H2O + 1-phosphatidyl-1D-myo-inositol 4,5-bisphosphate (1-18:0, 2-18:1) → 2 H+ + phosphate + 1-phosphatidyl-1D-myo-inositol 4-phosphate (1-18:0, 2-18:1) | cytoplasm | 3.1.3.-, 3.1.3.36 | INP51 or INP52 or INP53 | 22345606
PI 4-P phosphatase (1-18:0, 2-18:1), cytoplasm | H2O + 1-phosphatidyl-1D-myo-inositol 4-phosphate (1-18:0, 2-18:1) → 2 H+ + phosphate + 1-phosphatidyl-1D-myo-inositol (1-18:0, 2-18:1) | cytoplasm | 3.1.3.-, 3.1.3.36 | INP52 or INP53 | 22345606
PI 4,5-P2 phosphatase (1-18:1, 2-18:1), cytoplasm | H2O + 1-phosphatidyl-1D-myo-inositol 4,5-bisphosphate (1-18:1, 2-18:1) → 2 H+ + phosphate + 1-phosphatidyl-1D-myo-inositol 4-phosphate (1-18:1, 2-18:1) | cytoplasm | 3.1.3.-, 3.1.3.36 | INP51 or INP52 or INP53 | 22345606
PI 4-P phosphatase (1-18:1, 2-18:1), cytoplasm | H2O + 1-phosphatidyl-1D-myo-inositol 4-phosphate (1-18:1, 2-18:1) → 2 H+ + phosphate + 1-phosphatidyl-1D-myo-inositol (1-18:1, 2-18:1) | cytoplasm | 3.1.3.-, 3.1.3.36 | INP52 or INP53 | 22345606
PI 4-P 5-kinase (1-16:0, 2-16:1), cell envelope | H+ + ATP + 1-phosphatidyl-1D-myo-inositol 4-phosphate (1-16:0, 2-16:1) → ADP + 1-phosphatidyl-1D-myo-inositol 4,5-bisphosphate (1-16:0, 2-16:1) | cell envelope | 2.7.1.68 | MSS4 | 22345606
PI 4,5-P2 phosphatase (1-16:0, 2-16:1), cell envelope | 1-phosphatidyl-1D-myo-inositol 4,5-bisphosphate (1-16:0, 2-16:1) + H2O → 2 H+ + 1-phosphatidyl-1D-myo-inositol 4-phosphate (1-16:0, 2-16:1) + phosphate | cell envelope | 3.1.3.-, 3.1.3.36 | INP51 or INP52 or INP53 | 22345606
PI 4-P phosphatase (1-16:0, 2-16:1), cell envelope | 1-phosphatidyl-1D-myo-inositol 4-phosphate (1-16:0, 2-16:1) + H2O → 2 H+ + 1-phosphatidyl-1D-myo-inositol (1-16:0, 2-16:1) + phosphate | cell envelope | 3.1.3.-, 3.1.3.36 | INP52 or INP53 | 22345606
PI 4-P 5-kinase (1-16:1, 2-16:1), cell envelope | H+ + ATP + 1-phosphatidyl-1D-myo-inositol 4-phosphate (1-16:1, 2-16:1) → ADP + 1-phosphatidyl-1D-myo-inositol 4,5-bisphosphate (1-16:1, 2-16:1) | cell envelope | 2.7.1.68 | MSS4 | 22345606
PI 4,5-P2 phosphatase (1-16:1, 2-16:1), cell envelope | 1-phosphatidyl-1D-myo-inositol 4,5-bisphosphate (1-16:1, 2-16:1) + H2O → 2 H+ + 1-phosphatidyl-1D-myo-inositol 4-phosphate (1-16:1, 2-16:1) + phosphate | cell envelope | 3.1.3.-, 3.1.3.36 | INP51 or INP52 or INP53 | 22345606
PI 4-P phosphatase (1-16:1, 2-16:1), cell envelope | 1-phosphatidyl-1D-myo-inositol 4-phosphate (1-16:1, 2-16:1) + H2O → 2 H+ + 1-phosphatidyl-1D-myo-inositol (1-16:1, 2-16:1) + phosphate | cell envelope | 3.1.3.-, 3.1.3.36 | INP52 or INP53 | 22345606
PI 4-P 5-kinase (1-18:0, 2-16:1), cell envelope | H+ + ATP + 1-phosphatidyl-1D-myo-inositol 4-phosphate (1-18:0, 2-16:1) → ADP + 1-phosphatidyl-1D-myo-inositol 4,5-bisphosphate (1-18:0, 2-16:1) | cell envelope | 2.7.1.68 | MSS4 | 22345606
PI 4,5-P2 phosphatase (1-18:0, 2-16:1), cell envelope | 1-phosphatidyl-1D-myo-inositol 4,5-bisphosphate (1-18:0, 2-16:1) + H2O → 2 H+ + 1-phosphatidyl-1D-myo-inositol 4-phosphate (1-18:0, 2-16:1) + phosphate | cell envelope | 3.1.3.-, 3.1.3.36 | INP51 or INP52 or INP53 | 22345606
PI 4-P phosphatase (1-18:0, 2-16:1), cell envelope | 1-phosphatidyl-1D-myo-inositol 4-phosphate (1-18:0, 2-16:1) + H2O → 2 H+ + 1-phosphatidyl-1D-myo-inositol (1-18:0, 2-16:1) + phosphate | cell envelope | 3.1.3.-, 3.1.3.36 | INP52 or INP53 | 22345606
PI 4-P 5-kinase (1-18:1, 2-16:1), cell envelope | H+ + ATP + 1-phosphatidyl-1D-myo-inositol 4-phosphate (1-18:1, 2-16:1) → ADP + 1-phosphatidyl-1D-myo-inositol 4,5-bisphosphate (1-18:1, 2-16:1) | cell envelope | 2.7.1.68 | MSS4 | 22345606
PI 4,5-P2 phosphatase (1-18:1, 2-16:1), cell envelope | 1-phosphatidyl-1D-myo-inositol 4,5-bisphosphate (1-18:1, 2-16:1) + H2O → 2 H+ + 1-phosphatidyl-1D-myo-inositol 4-phosphate (1-18:1, 2-16:1) + phosphate | cell envelope | 3.1.3.-, 3.1.3.36 | INP51 or INP52 or INP53 | 22345606
PI 4-P phosphatase (1-18:1, 2-16:1), cell envelope | 1-phosphatidyl-1D-myo-inositol 4-phosphate (1-18:1, 2-16:1) + H2O → 2 H+ + 1-phosphatidyl-1D-myo-inositol (1-18:1, 2-16:1) + phosphate | cell envelope | 3.1.3.-, 3.1.3.36 | INP52 or INP53 | 22345606
PI 4-P 5-kinase (1-16:0, 2-18:1), cell envelope | H+ + ATP + 1-phosphatidyl-1D-myo-inositol 4-phosphate (1-16:0, 2-18:1) → ADP + 1-phosphatidyl-1D-myo-inositol 4,5-bisphosphate (1-16:0, 2-18:1) | cell envelope | 2.7.1.68 | MSS4 | 22345606
PI 4,5-P2 phosphatase (1-16:0, 2-18:1), cell envelope | 1-phosphatidyl-1D-myo-inositol 4,5-bisphosphate (1-16:0, 2-18:1) + H2O → 2 H+ + 1-phosphatidyl-1D-myo-inositol 4-phosphate (1-16:0, 2-18:1) + phosphate | cell envelope | 3.1.3.-, 3.1.3.36 | INP51 or INP52 or INP53 | 22345606
PI 4-P phosphatase (1-16:0, 2-18:1), cell envelope | 1-phosphatidyl-1D-myo-inositol 4-phosphate (1-16:0, 2-18:1) + H2O → 2 H+ + 1-phosphatidyl-1D-myo-inositol (1-16:0, 2-18:1) + phosphate | cell envelope | 3.1.3.-, 3.1.3.36 | INP52 or INP53 | 22345606
PI 4-P 5-kinase (1-16:1, 2-18:1), cell envelope | H+ + ATP + 1-phosphatidyl-1D-myo-inositol 4-phosphate (1-16:1, 2-18:1) → ADP + 1-phosphatidyl-1D-myo-inositol 4,5-bisphosphate (1-16:1, 2-18:1) | cell envelope | 2.7.1.68 | MSS4 | 22345606
PI 4,5-P2 phosphatase (1-16:1, 2-18:1), cell envelope | 1-phosphatidyl-1D-myo-inositol 4,5-bisphosphate (1-16:1, 2-18:1) + H2O → 2 H+ + 1-phosphatidyl-1D-myo-inositol 4-phosphate (1-16:1, 2-18:1) + phosphate | cell envelope | 3.1.3.-, 3.1.3.36 | INP51 or INP52 or INP53 | 22345606
PI 4-P phosphatase (1-16:1, 2-18:1), cell envelope | 1-phosphatidyl-1D-myo-inositol 4-phosphate (1-16:1, 2-18:1) + H2O → 2 H+ + 1-phosphatidyl-1D-myo-inositol (1-16:1, 2-18:1) + phosphate | cell envelope | 3.1.3.-, 3.1.3.36 | INP52 or INP53 | 22345606
PI 4-P 5-kinase (1-18:0, 2-18:1), cell envelope | H+ + ATP + 1-phosphatidyl-1D-myo-inositol 4-phosphate (1-18:0, 2-18:1) → ADP + 1-phosphatidyl-1D-myo-inositol 4,5-bisphosphate (1-18:0, 2-18:1) | cell envelope | 2.7.1.68 | MSS4 | 22345606
PI 4,5-P2 phosphatase (1-18:0, 2-18:1), cell envelope | 1-phosphatidyl-1D-myo-inositol 4,5-bisphosphate (1-18:0, 2-18:1) + H2O → 2 H+ + 1-phosphatidyl-1D-myo-inositol 4-phosphate (1-18:0, 2-18:1) + phosphate | cell envelope | 3.1.3.-, 3.1.3.36 | INP51 or INP52 or INP53 | 22345606
PI 4-P phosphatase (1-18:0, 2-18:1), cell envelope | 1-phosphatidyl-1D-myo-inositol 4-phosphate (1-18:0, 2-18:1) + H2O → 2 H+ + 1-phosphatidyl-1D-myo-inositol (1-18:0, 2-18:1) + phosphate | cell envelope | 3.1.3.-, 3.1.3.36 | INP52 or INP53 | 22345606
PI 4-P 5-kinase (1-18:1, 2-18:1), cell envelope | H+ + ATP + 1-phosphatidyl-1D-myo-inositol 4-phosphate (1-18:1, 2-18:1) → ADP + 1-phosphatidyl-1D-myo-inositol 4,5-bisphosphate (1-18:1, 2-18:1) | cell envelope | 2.7.1.68 | MSS4 | 22345606
PI 4,5-P2 phosphatase (1-18:1, 2-18:1), cell envelope | 1-phosphatidyl-1D-myo-inositol 4,5-bisphosphate (1-18:1, 2-18:1) + H2O → 2 H+ + 1-phosphatidyl-1D-myo-inositol 4-phosphate (1-18:1, 2-18:1) + phosphate | cell envelope | 3.1.3.-, 3.1.3.36 | INP51 or INP52 or INP53 | 22345606
PI 4-P phosphatase (1-18:1, 2-18:1), cell envelope | 1-phosphatidyl-1D-myo-inositol 4-phosphate (1-18:1, 2-18:1) + H2O → 2 H+ + 1-phosphatidyl-1D-myo-inositol (1-18:1, 2-18:1) + phosphate | cell envelope | 3.1.3.-, 3.1.3.36 | INP52 or INP53 | 22345606

Genes: VIP1, DDP1, INM2, INM1, INO1, PIS1, MSS4, INP52, INP53, YMR1, SAC1, INP51

Subsystem: Inositol phosphate metabolism